Xenobiotic tolerance in an organism or community that the file does not name
Subsystem of SRR9274966.asm1 (Gibbons-Lab/2021_microbiome_course_data), a genome-scale metabolic model of an organism or community that the file does not name. It holds 10 reactions and 1 gene.
The model file names no subsystems; reactions are grouped by the subsystem or pathway that their identifiers have in BiGG, VMH, KEGG or MetaCyc, so a group may be only a fragment of its pathway.

- H+ + 2 Nicotinamide adenine dinucleotide phosphate - reduced + 2 4 6 Trinitrotoluene => 4 Hydroxylamino 2 6 dinitrotoluene + H2O + 2 Nicotinamide adenine dinucleotide phosphate in the cytosol. TNT nitroreductase 4 Hydroxylamino 2 6 dinitrotoluene, encoded by k141_45_14.
- 4 Hydroxylamino 2 6 dinitrotoluene + 2 4 6 trinitrotoluene Meisenheimer dihydride complex => N N bis 3 5 dinitrotolyl amine + H2O + Nitrite in the cytosol. 2 4 6 dinitrotoluene meisenheimer dihydrideTNT derived hydroxylamines condensation, spontaneous (no gene).
- N N bis 3 5 dinitrotolyl amine [cytosol] + H+ [periplasm] => N N bis 3 5 dinitrotolyl amine [extracellular space] + H+ [cytosol]. N N bis 3 5 dinitrotolyl  amine extrusion pump, no gene assigned.
- H+ + 2 Nicotinamide adenine dinucleotide - reduced + 2 4 6 Trinitrotoluene => 4 Hydroxylamino 2 6 dinitrotoluene + H2O + 2 Nicotinamide adenine dinucleotide in the cytosol. TNT nitroreductase 4 Hydroxylamino 2 6 dinitrotoluene, encoded by k141_45_14.
- H+ + 2 Nicotinamide adenine dinucleotide phosphate - reduced + 2 4 6 Trinitrotoluene => 2 Hydroxylamino 4 6 dinitrotoluene + H2O + 2 Nicotinamide adenine dinucleotide phosphate in the cytosol. TNT nitroreductase 2 Hydroxylamino 4 6 dinitrotoluene, encoded by k141_45_14.
- 2 Hydroxylamino 4 6 dinitrotoluene + 2 4 6 trinitrotoluene Meisenheimer dihydride complex => N 2 methyl 3 5 dinitrophenyl 4 methyl 3 5 dinitroaniline + H2O + Nitrite in the cytosol. 2 4 6 dinitrotoluene meisenheimer dihydrideTNT derived hydroxylamines condensation, spontaneous (no gene).
- N 2 methyl 3 5 dinitrophenyl 4 methyl 3 5 dinitroaniline [cytosol] + H+ [periplasm] => N 2 methyl 3 5 dinitrophenyl 4 methyl 3 5 dinitroaniline [extracellular space] + H+ [cytosol]. N  2 methyl 3 5 dinitrophenyl  4 methyl 3 5 dinitroaniline extrusion pump, no gene assigned.
- H+ + 2 Nicotinamide adenine dinucleotide - reduced + 2 4 6 Trinitrotoluene => 2 Hydroxylamino 4 6 dinitrotoluene + H2O + 2 Nicotinamide adenine dinucleotide in the cytosol. TNT nitroreductase 2 Hydroxylamino 4 6 dinitrotoluene, encoded by k141_45_14.
- H+ + Nicotinamide adenine dinucleotide phosphate - reduced + 2 2 4 6 Trinitrotoluene => Nicotinamide adenine dinucleotide phosphate + 2 2 4 6 Trinitrotoluene Meisenheimer monohydride complex in the cytosol. TNT nitroreductase Meisenheimer monohydride complex forming, no gene assigned.
- H+ + Nicotinamide adenine dinucleotide phosphate - reduced + 2 2 4 6 Trinitrotoluene Meisenheimer monohydride complex => Nicotinamide adenine dinucleotide phosphate + 2 2 4 6 trinitrotoluene Meisenheimer dihydride complex in the cytosol. TNT nitroreductase Meisenheimer dihydride complex forming, no gene assigned.